Path2Models BMID000000142222: Phenylpropanoid biosynthesis
Organism: Solitalea canadensis (strain ATCC 29591 / DSM 3403 / NBRC 15130 / NCIMB 12057 / USAM 9D)
1 reaction and 9 genes.
The model assigns no subsystems; reactions are grouped by the KEGG pathway of their KEGG reaction, so a group may be only a fragment of its pathway. Arrows are two-way because the pipeline did not curate directions.

- H2O + cis-beta-D-glucosyl-2-hydroxycinnamate <=> cis-2-coumarate + D-glucopyranose in the intracellular. beta-D-Glucosyl-2-coumarinate glucohydrolase (EC 3.2.1.21), encoded by Solca_0061 or Solca_0062 or Solca_0115 or Solca_0308 or Solca_0312 or Solca_0314 or Solca_1620 or Solca_2759 or Solca_3674.

Genes: Solca_0061, Solca_0062, Solca_0115, Solca_0308, Solca_0312, Solca_0314, Solca_1620, Solca_2759, Solca_3674